# 2-Oxocarboxylic acid metabolism - Novilysobacter ciconiae
KEGG pathway lcic01210
Organism: Novilysobacter ciconiae (Prokaryotes > Bacteria > other Gammaproteobacteria > Novilysobacter)
Derived from the reference map by orthology, which does not show that the pathway is active here.
Only part of this genome's gene assignments is listed here.
Class: Pathway map

2-Oxocarboxylic acids, also called 2-oxo acids and alpha-keto acids, are the most elementary set of metabolites that includes pyruvate (2-oxopropanoate), 2-oxobutanoate, oxaloacetate (2-oxosuccinate) and 2-oxoglutarate. This diagram illustrates the architecture of chain extension and modification reaction modules for 2-oxocarboxylic acids. The chain extension module RM001 is a tricarboxylic pathway where acetyl-CoA derived carbon is used to extend the chain length by one. The chain modification modules RM002 (including RM032) and RM033, together with a reductive amination step (RC00006 or RC00036), generate basic and branched-chain amino acids, respectively. The modification module RM030 is used in the biosynthesis of glucosinolates, a class of plant secondary metabolites, for conversion to oxime followed by addition of thio-glucose moiety. Furthermore, the chain extension from 2-oxoadipate to 2-oxosuberate is followed by coenzyme B biosynthesis in methonogenic archaea.

Valine/isoleucine biosynthesis, pyruvate => valine / 2-oxobutanoate => isoleucine (module M00019, complete in this genome)
1. Pyruvate => (S)-2-Acetolactate. (S)-2-Acetolactate + CO2 <=> 2 Pyruvate (R00226, EC 2.2.1.6). Catalysed by acetolactate synthase I/II/III large subunit: INQ41_02870; acetolactate synthase II small subunit: INQ41_02865.
2. (S)-2-Acetolactate <=> 3-Hydroxy-3-methyl-2-oxobutanoic acid (R05071, EC 1.1.1.86). Catalysed by ketol-acid reductoisomerase: ilvC (INQ41_02875).
3. 3-Hydroxy-3-methyl-2-oxobutanoic acid => (R)-2,3-Dihydroxy-3-methylbutanoate. (R)-2,3-Dihydroxy-3-methylbutanoate + NADP+ <=> 3-Hydroxy-3-methyl-2-oxobutanoic acid + NADPH + H+ (R04440, EC 1.1.1.86). Catalysed by ketol-acid reductoisomerase: ilvC.
- Alternative to steps 2-3: (S)-2-Acetolactate => (R)-2,3-Dihydroxy-3-methylbutanoate. (R)-2,3-Dihydroxy-3-methylbutanoate + NADP+ <=> (S)-2-Acetolactate + NADPH + H+ (R04439, EC 1.1.1.86). Catalysed by ketol-acid reductoisomerase: ilvC.
4. (R)-2,3-Dihydroxy-3-methylbutanoate => 3-Methyl-2-oxobutanoic acid. (R)-2,3-Dihydroxy-3-methylbutanoate <=> 3-Methyl-2-oxobutanoic acid + H2O (R04441, EC 4.2.1.9). Catalysed by dihydroxy-acid dehydratase: INQ41_02880.
5. 3-Methyl-2-oxobutanoic acid <=> L-Valine. L-Valine + 2-Oxoglutarate <=> 3-Methyl-2-oxobutanoic acid + L-Glutamate (R01214, EC 2.6.1.42). Catalysed by branched-chain amino acid aminotransferase: INQ41_02860.
6. New starting compound: 2-Oxobutanoate => (S)-2-Aceto-2-hydroxybutanoate. Pyruvate + 2-Oxobutanoate <=> (S)-2-Aceto-2-hydroxybutanoate + CO2 (R08648, EC 2.2.1.6). Catalysed by acetolactate synthase I/II/III large subunit: INQ41_02870; acetolactate synthase II small subunit: INQ41_02865.
7. (S)-2-Aceto-2-hydroxybutanoate <=> (R)-3-Hydroxy-3-methyl-2-oxopentanoate (R05069, EC 1.1.1.86). Catalysed by ketol-acid reductoisomerase: ilvC.
8. (R)-3-Hydroxy-3-methyl-2-oxopentanoate => (R)-2,3-Dihydroxy-3-methylpentanoate. (R)-2,3-Dihydroxy-3-methylpentanoate + NADP+ <=> (R)-3-Hydroxy-3-methyl-2-oxopentanoate + NADPH + H+ (R05068, EC 1.1.1.86). Catalysed by ketol-acid reductoisomerase: ilvC.
9. (R)-2,3-Dihydroxy-3-methylpentanoate => (S)-3-Methyl-2-oxopentanoic acid. (R)-2,3-Dihydroxy-3-methylpentanoate <=> (S)-3-Methyl-2-oxopentanoic acid + H2O (R05070, EC 4.2.1.9). Catalysed by dihydroxy-acid dehydratase: INQ41_02880.
10. (S)-3-Methyl-2-oxopentanoic acid <=> L-Isoleucine. L-Isoleucine + 2-Oxoglutarate <=> (S)-3-Methyl-2-oxopentanoic acid + L-Glutamate (R02199, EC 2.6.1.42). Catalysed by branched-chain amino acid aminotransferase: INQ41_02860.

Citrate cycle, first carbon oxidation, oxaloacetate => 2-oxoglutarate (module M00010, complete in this genome)
1. Oxaloacetate + Acetyl-CoA => Citrate. Citrate + CoA <=> Acetyl-CoA + H2O + Oxaloacetate (R00351, EC 2.3.3.1, 2.3.3.5). Catalysed by citrate synthase: INQ41_03130; 2-methylcitrate synthase: prpC (INQ41_02650).
2. Citrate => Isocitrate. Citrate <=> cis-Aconitate + H2O (R01325, EC 4.2.1.3). Catalysed by aconitate hydratase: acnA (INQ41_06575). Then: Isocitrate <=> cis-Aconitate + H2O (R01900, EC 4.2.1.3). Catalysed by aconitate hydratase: acnA. Alternatively: Citrate <=> Isocitrate (R01324, EC 4.2.1.3). Catalysed by aconitate hydratase: acnA.
3. Isocitrate => 2-Oxoglutarate. Isocitrate + NADP+ <=> Oxalosuccinate + NADPH + H+ (R01899, EC 1.1.1.42). Catalysed by isocitrate dehydrogenase: INQ41_13070. Then: Oxalosuccinate <=> 2-Oxoglutarate + CO2 (R00268, EC 1.1.1.42). Catalysed by isocitrate dehydrogenase: INQ41_13070. Alternatively: Isocitrate + NADP+ <=> 2-Oxoglutarate + CO2 + NADPH + H+ (R00267, EC 1.1.1.42). Catalysed by isocitrate dehydrogenase: INQ41_13070. Alternatively: Isocitrate + NAD+ <=> 2-Oxoglutarate + CO2 + NADH + H+ (R00709, EC 1.1.1.41). Catalysed by isocitrate dehydrogenase (NAD+): INQ41_09950.

Ornithine biosynthesis, glutamate => ornithine (module M00028, complete in this genome)
1. L-Glutamate => N-Acetyl-L-glutamate. Acetyl-CoA + L-Glutamate <=> CoA + N-Acetyl-L-glutamate (R00259, EC 2.3.1.1). Catalysed by bifunctional N-acetylglutamate synthase/kinase: INQ41_05295.
2. N-Acetyl-L-glutamate => N-Acetyl-L-glutamate 5-phosphate. ATP + N-Acetyl-L-glutamate <=> ADP + N-Acetyl-L-glutamate 5-phosphate (R02649, EC 2.7.2.8). Catalysed by bifunctional N-acetylglutamate synthase/kinase: INQ41_05295.
3. N-Acetyl-L-glutamate 5-phosphate => N-Acetyl-L-glutamate 5-semialdehyde. N-Acetyl-L-glutamate 5-semialdehyde + Orthophosphate + NADP+ <=> N-Acetyl-L-glutamate 5-phosphate + NADPH + H+ (R03443, EC 1.2.1.38). Catalysed by N-acetyl-gamma-glutamyl-phosphate reductase: INQ41_05300.
4. N-Acetyl-L-glutamate 5-semialdehyde => N-Acetylornithine. N-Acetylornithine + 2-Oxoglutarate <=> N-Acetyl-L-glutamate 5-semialdehyde + L-Glutamate (R02283, EC 2.6.1.11). Catalysed by acetylornithine/N-succinyldiaminopimelate aminotransferase: INQ41_02965.
5. N-Acetylornithine => L-Ornithine. N-Acetylornithine + H2O <=> Acetate + L-Ornithine (R00669, EC 3.5.1.16). Catalysed by acetylornithine deacetylase: INQ41_05290.

Isoleucine biosynthesis, pyruvate => 2-oxobutanoate (module M00535, partly present)
1. Pyruvate => (R)-2-Methylmalate. Reaction R07399.
2. (R)-2-Methylmalate => 2-Methylmaleate. (R)-2-Methylmalate <=> 2-Methylmaleate + H2O (R03896, EC 4.2.1.35). Catalysed by 3-isopropylmalate/(R)-2-methylmalate dehydratase large subunit: INQ41_12860; 3-isopropylmalate/(R)-2-methylmalate dehydratase small subunit: leuD (INQ41_02845), INQ41_12865.
3. 2-Methylmaleate => D-erythro-3-Methylmalate. 2-Methylmaleate + H2O <=> D-erythro-3-Methylmalate (R03898, EC 4.2.1.35). Catalysed by 3-isopropylmalate/(R)-2-methylmalate dehydratase large subunit: INQ41_12860; 3-isopropylmalate/(R)-2-methylmalate dehydratase small subunit: leuD, INQ41_12865.
4. D-erythro-3-Methylmalate => 2-Oxobutanoate. 2-Oxobutanoate + CO2 + NADH + H+ <=> D-erythro-3-Methylmalate + NAD+ (R00994, EC 1.1.1.85). Catalysed by 3-isopropylmalate dehydrogenase: leuB (INQ41_02840).

Leucine biosynthesis, 2-oxoisovalerate => 2-oxoisocaproate (module M00432, partly present)
1. 3-Methyl-2-oxobutanoic acid + Acetyl-CoA => alpha-Isopropylmalate. Reaction R01213.
2. alpha-Isopropylmalate => (2R,3S)-3-Isopropylmalate. alpha-Isopropylmalate <=> 2-Isopropylmaleate + H2O (R03968, EC 4.2.1.33). Catalysed by 3-isopropylmalate/(R)-2-methylmalate dehydratase large subunit: INQ41_12860; 3-isopropylmalate/(R)-2-methylmalate dehydratase small subunit: leuD, INQ41_12865. Then: (2R,3S)-3-Isopropylmalate <=> 2-Isopropylmaleate + H2O (R04001, EC 4.2.1.33). Catalysed by 3-isopropylmalate/(R)-2-methylmalate dehydratase large subunit: INQ41_12860; 3-isopropylmalate/(R)-2-methylmalate dehydratase small subunit: leuD, INQ41_12865.
3. (2R,3S)-3-Isopropylmalate => 4-Methyl-2-oxopentanoate. (2R,3S)-3-Isopropylmalate + NAD+ <=> (2S)-2-Isopropyl-3-oxosuccinate + NADH + H+ (R04426, EC 1.1.1.85). Catalysed by 3-isopropylmalate dehydrogenase: leuB. Then: 4-Methyl-2-oxopentanoate + CO2 <=> (2S)-2-Isopropyl-3-oxosuccinate (R01652). Non-enzymatic.

Further reactions
- 2-Oxoglutarate <=> L-Glutamate. L-Alanine + 2-Oxoglutarate <=> Pyruvate + L-Glutamate (R00258, EC 2.6.1.2). Catalysed by alanine-synthesizing transaminase: INQ41_11610.
- Links 2-Oxoglutarate + L-Phenylalanine and L-Glutamate + Phenylpyruvate. L-Phenylalanine + 2-Oxoglutarate <=> Phenylpyruvate + L-Glutamate (R00694, EC 2.6.1.1). Catalysed by aspartate aminotransferase: INQ41_02640.
- Links 2-Oxoglutarate + L-Tyrosine and L-Glutamate + 3-(4-Hydroxyphenyl)pyruvate. L-Tyrosine + 2-Oxoglutarate <=> 3-(4-Hydroxyphenyl)pyruvate + L-Glutamate (R00734, EC 2.6.1.1). Catalysed by aspartate aminotransferase: INQ41_02640.
- 2-Oxoglutarate => Succinyl-CoA. 2-Oxoglutarate + CoA + NAD+ <=> Succinyl-CoA + CO2 + NADH + H+ (R08549, EC 1.2.1.105). Catalysed by 2-oxoglutarate dehydrogenase E1 component: INQ41_07985; dihydrolipoyl dehydrogenase: INQ41_02260, lpdA (INQ41_07995), lpdA (INQ41_11515); 2-oxoglutarate dehydrogenase E2 component (dihydrolipoamide succinyltransferase): sucB (INQ41_07990).
- 2-Oxoadipate => Glutaryl-CoA. 2-Oxoadipate + CoA + NAD+ <=> Glutaryl-CoA + CO2 + NADH + H+ (R01933, EC 1.2.1.-). Catalysed by dihydrolipoyl dehydrogenase: INQ41_02260, lpdA; 2-oxoglutarate dehydrogenase E2 component (dihydrolipoamide succinyltransferase): sucB.
- Pyruvate => Acetyl-CoA. Pyruvate + CoA + NAD+ <=> Acetyl-CoA + CO2 + NADH + H+ (R00209, EC 1.2.1.104). Catalysed by pyruvate dehydrogenase E1 component: aceE (INQ41_11595); dihydrolipoyl dehydrogenase: INQ41_02260, lpdA; pyruvate dehydrogenase E2 component (dihydrolipoyllysine-residue acetyltransferase): INQ41_11525.
- 3-Methyl-2-oxobutanoic acid => 2-Methylpropanoyl-CoA. 3-Methyl-2-oxobutanoic acid + CoA + NAD+ <=> 2-Methylpropanoyl-CoA + CO2 + NADH + H+ (R01210, EC 1.2.1.25). Catalysed by 2-oxoisovalerate dehydrogenase E1 component subunit alpha: pdhA (INQ41_01620); 2-oxoisovalerate dehydrogenase E1 component subunit beta: INQ41_01615; dihydrolipoyl dehydrogenase: INQ41_02260, lpdA; 2-oxoisovalerate dehydrogenase E2 component (dihydrolipoyl transacylase): INQ41_01610; 2-oxoisovalerate dehydrogenase E1 component: INQ41_08350.
- 2-Oxobutanoate <=> (S)-2-Aminobutanoate. (S)-2-Aminobutanoate + 2-Oxoglutarate <=> 2-Oxobutanoate + L-Glutamate (R10991, EC 2.6.1.42). Catalysed by branched-chain amino acid aminotransferase: INQ41_02860.
- (S)-3-Methyl-2-oxopentanoic acid => (S)-2-Methylbutanoyl-CoA. (S)-3-Methyl-2-oxopentanoic acid + CoA + NAD+ <=> (S)-2-Methylbutanoyl-CoA + CO2 + NADH + H+ (R03171, EC 1.2.1.25). Catalysed by 2-oxoisovalerate dehydrogenase E1 component subunit alpha: pdhA; 2-oxoisovalerate dehydrogenase E1 component subunit beta: INQ41_01615; dihydrolipoyl dehydrogenase: INQ41_02260, lpdA; 2-oxoisovalerate dehydrogenase E2 component (dihydrolipoyl transacylase): INQ41_01610; 2-oxoisovalerate dehydrogenase E1 component: INQ41_08350.
- Oxaloacetate <=> L-Aspartate. L-Aspartate + 2-Oxoglutarate <=> Oxaloacetate + L-Glutamate (R00355, EC 2.6.1.1). Catalysed by aspartate aminotransferase: INQ41_02640.
- alpha-Isopropylmalate => (2R,3S)-3-Isopropylmalate. (2R,3S)-3-Isopropylmalate <=> alpha-Isopropylmalate (R10170, EC 4.2.1.33). Catalysed by 3-isopropylmalate/(R)-2-methylmalate dehydratase large subunit: INQ41_12860; 3-isopropylmalate/(R)-2-methylmalate dehydratase small subunit: leuD, INQ41_12865.
- (2R,3S)-3-Isopropylmalate => 4-Methyl-2-oxopentanoate. (2R,3S)-3-Isopropylmalate + NAD+ <=> 4-Methyl-2-oxopentanoate + CO2 + NADH + H+ (R10052, EC 1.1.1.85). Catalysed by 3-isopropylmalate dehydrogenase: leuB.
- 4-Methyl-2-oxopentanoate <=> L-Leucine. L-Leucine + 2-Oxoglutarate <=> 4-Methyl-2-oxopentanoate + L-Glutamate (R01090, EC 2.6.1.42). Catalysed by branched-chain amino acid aminotransferase: INQ41_02860.
- 4-Methyl-2-oxopentanoate => 3-Methylbutanoyl-CoA. 4-Methyl-2-oxopentanoate + CoA + NAD+ <=> 3-Methylbutanoyl-CoA + CO2 + NADH + H+ (R01651, EC 1.2.1.25). Catalysed by 2-oxoisovalerate dehydrogenase E1 component subunit alpha: pdhA; 2-oxoisovalerate dehydrogenase E1 component subunit beta: INQ41_01615; dihydrolipoyl dehydrogenase: INQ41_02260, lpdA; 2-oxoisovalerate dehydrogenase E2 component (dihydrolipoyl transacylase): INQ41_01610; 2-oxoisovalerate dehydrogenase E1 component: INQ41_08350.
- 2-(2'-Methylthio)ethylmalic acid <=> 3-(2'-Methylthio)ethylmalic acid (R08620, EC 4.2.1.170). Catalysed by 3-isopropylmalate/(R)-2-methylmalate dehydratase large subunit: INQ41_12860.
- Links 2-Oxo-5-methylthiopentanoic acid and Homomethionine. 2-Oxo-5-methylthiopentanoic acid + L-Amino acid <=> Homomethionine + 2-Oxo acid (R08622, EC 2.6.1.-). Catalysed by branched-chain amino acid aminotransferase: INQ41_02860.
- 2-(3'-Methylthio)propylmalic acid <=> 3-(3'-Methylthio)propylmalic acid (R08624, EC 4.2.1.170). Catalysed by 3-isopropylmalate/(R)-2-methylmalate dehydratase large subunit: INQ41_12860.
- Links 2-Oxo-6-methylthiohexanoic acid and Dihomomethionine. 2-Oxo-6-methylthiohexanoic acid + L-Amino acid <=> Dihomomethionine + 2-Oxo acid (R08626, EC 2.6.1.-). Catalysed by branched-chain amino acid aminotransferase: INQ41_02860.
- 2-(4'-Methylthio)butylmalic acid <=> 3-(4'-Methylthio)butylmalic acid (R08628, EC 4.2.1.170). Catalysed by 3-isopropylmalate/(R)-2-methylmalate dehydratase large subunit: INQ41_12860.
- 2-(5'-Methylthio)pentylmalic acid <=> 3-(5'-Methylthio)pentylmalic acid (R08634, EC 4.2.1.170). Catalysed by 3-isopropylmalate/(R)-2-methylmalate dehydratase large subunit: INQ41_12860.
- 2-(6'-Methylthio)hexylmalic acid <=> 3-(6'-Methylthio)hexylmalic acid (R08641, EC 4.2.1.170). Catalysed by 3-isopropylmalate/(R)-2-methylmalate dehydratase large subunit: INQ41_12860.
- 2-(7'-Methylthio)heptylmalic acid <=> 3-(7'-Methylthio)heptylmalic acid (R08645, EC 4.2.1.170). Catalysed by 3-isopropylmalate/(R)-2-methylmalate dehydratase large subunit: INQ41_12860.

Modules complete in this genome
- Valine/isoleucine biosynthesis, pyruvate => valine / 2-oxobutanoate => isoleucine (M00019)
- Ornithine biosynthesis, glutamate => ornithine (M00028)
- Citrate cycle, first carbon oxidation, oxaloacetate => 2-oxoglutarate (M00010)
- Citrate cycle, second carbon oxidation, 2-oxoglutarate => oxaloacetate (M00011)
- Pyruvate oxidation, pyruvate => acetyl-CoA (M00307)

Related pathways
- Citrate cycle (TCA cycle); Arginine biosynthesis; Alanine, aspartate and glutamate metabolism; Glycine, serine and threonine metabolism; Cysteine and methionine metabolism; Valine, leucine and isoleucine biosynthesis; Lysine biosynthesis; Lysine degradation; Pyruvate metabolism; Propanoate metabolism; Methane metabolism
